One subsystem of Gut microbiome atlas model msp_0904, a genome-scale metabolic model of Ruminococcaceae bacterium UBA5891 (metagenomic species pangenome msp_0904): 3 reactions.
The model file names no subsystems; reactions are grouped by the subsystem or pathway that their identifiers have in BiGG, VMH, KEGG or MetaCyc, so a group may be only a fragment of its pathway.

reaction | equation | compartment | EC | gene rule | PMID
glutathione hydralase (periplasmic) | H2O + GSH <=> L-Glutamate + Cys-Gly | cytosol | 2.3.2.2, 3.4.11.4 | - | -
membrane alanyl aminopeptidase | H2O + Cys-Gly <=> Glycine + L-Cysteine | cytosol | 3.4.11.2, 3.4.11.1, 3.4.11.23, 3.4.13.3 | - | -
S-adenosylmethioninamine:cadaverine 3-aminopropyltransferase | S-Adenosylmethioninamine + Cadaverine => H+ + 5-Methylthioadenosine + Aminopropylcadaverine | cytosol | 2.5.1.16 | - | -

Subsystem: Glutathione metabolism